Glycolysis/gluconeogenesis in Silanimonas lenta DSM 16282
Subsystem of AGORA 1.03 Silanimonas lenta DSM 16282, a genome-scale metabolic model of Silanimonas lenta DSM 16282. It holds 26 reactions and 26 genes.

- ethanol + Nicotinamide adenine dinucleotide ⇌ acetaldehyde + proton + Nicotinamide adenine dinucleotide - reduced in the cytosol. alcohol dehydrogenase (ethanol) (EC 1.1.1.1, 1.1.1.71), encoded by (g.207277.CDS.788 or g.207277.CDS.100) or (g.207277.CDS.788 or g.207277.CDS.100).
- acetaldehyde + Water + Nicotinamide adenine dinucleotide → acetate + 2 proton + Nicotinamide adenine dinucleotide - reduced in the cytosol. Aldehyde Dehydrogenase (Acetaldehyde, NAD) (EC 1.2.1.3, 1.2.1.5), encoded by g.207277.CDS.777 or g.207277.CDS.73.
- acetate + ATP + Coenzyme A → Acetyl-CoA + AMP + Diphosphate in the cytosol. Acetyl Coenzyme A Synthetase (EC 6.2.1.1), encoded by g.207277.CDS.760.
- S-Acetyldihydrolipoamide + Coenzyme A ⇌ Acetyl-CoA + dihydrolipoamide in the cytosol. pyruvate dehydrogenase (dihydrolipoamide) reversible (EC 2.3.1.12, 2.3.1.168), encoded by g.207277.CDS.2063.
- dihydrolipoamide + Nicotinamide adenine dinucleotide → proton + lipoamide + Nicotinamide adenine dinucleotide - reduced in the cytosol. pyruvate dehydrogenase (dihydrolipoamide dehydrogenase), encoded by g.207277.CDS.126 or g.207277.CDS.2192.
- proton + lipoamide + pyruvate → S-Acetyldihydrolipoamide + carbon dioxide in the cytosol. pyruvate dehydrogenase (lipoamide) (EC 1.2.4.1), no gene assigned.
- D-Glycerate 2-phosphate ⇌ Water + Phosphoenolpyruvate in the cytosol. Enolase (EC 4.2.1.11), encoded by g.207277.CDS.1768.
- ADP + proton + Phosphoenolpyruvate → ATP + pyruvate in the cytosol. Pyruvate Kinase (EC 2.7.1.40), encoded by g.207277.CDS.1624.
- (S)-lactate + Nicotinamide adenine dinucleotide ⇌ proton + Nicotinamide adenine dinucleotide - reduced + pyruvate in the cytosol. L-Lactate Dehydrogenase (EC 1.1.1.27), encoded by g.207277.CDS.2061 or g.207277.CDS.2061.
- ATP + Water + pyruvate → AMP + 2 proton + Phosphoenolpyruvate + hydrogenphosphate in the cytosol. phosphoenolpyruvate synthase (EC 2.7.9.2), encoded by g.207277.CDS.824.
- ATP + D-glucose → ADP + D-Glucose 6-phosphate + proton in the cytosol. Hexokinase (D-Glucose:ATP) (EC 2.7.1.1, 2.7.1.2), encoded by g.207277.CDS.740.
- D-Glucose 6-phosphate ⇌ beta-D-glucose 6-phosphate in the cytosol. alpha-D-Glucose 6-phosphate ketol-isomerase (EC 5.1.3.15, 5.3.1.9), encoded by g.207277.CDS.1163.
- beta-D-glucose 6-phosphate ⇌ D-Fructose 6-phosphate in the cytosol. beta-D-Glucose 6-phosphate ketol-isomerase (EC 5.3.1.9), encoded by g.207277.CDS.1163.
- ATP + D-Fructose 6-phosphate → ADP + D-Fructose 1,6-bisphosphate + proton in the cytosol. Phosphofructokinase (EC 2.7.1.11), encoded by g.207277.CDS.2190.
- D-Fructose 1,6-bisphosphate ⇌ Dihydroxyacetone phosphate + Glyceraldehyde 3-phosphate in the cytosol. Fructose-Bisphosphate Aldolase (EC 4.1.2.13), encoded by g.207277.CDS.1300.
- Dihydroxyacetone phosphate ⇌ Glyceraldehyde 3-phosphate in the cytosol. Triose-Phosphate Isomerase (EC 5.3.1.1), encoded by g.207277.CDS.1842.
- Glyceraldehyde 3-phosphate + Nicotinamide adenine dinucleotide + hydrogenphosphate ⇌ 3-Phospho-D-glyceroyl phosphate + proton + Nicotinamide adenine dinucleotide - reduced in the cytosol. Glyceraldehyde-3-Phosphate Dehydrogenase (EC 1.2.1.12, 1.2.1.59), encoded by g.207277.CDS.1854.
- 3-Phospho-D-glyceroyl phosphate ⇌ 2,3-bisphosphonato-D-glycerate(5-) + proton in the cytosol. Diphosphoglyceromutase (EC 5.4.2.4), encoded by g.207277.CDS.2328.
- 3-Phospho-D-glycerate + ATP ⇌ 3-Phospho-D-glyceroyl phosphate + ADP in the cytosol. Phosphoglycerate Kinase (EC 2.7.2.3), encoded by g.207277.CDS.1534.
- D-Fructose 1,6-bisphosphate + Water → D-Fructose 6-phosphate + hydrogenphosphate in the cytosol. Fructose-Bisphosphatase (EC 3.1.3.11), encoded by g.207277.CDS.529 or g.207277.CDS.1215.
- D-Glucose 6-phosphate ⇌ D-Fructose 6-phosphate in the cytosol. Glucose-6-Phosphate Isomerase (EC 5.3.1.9), encoded by g.207277.CDS.1163.
- D-Glucose 1-phosphate ⇌ D-Glucose 6-phosphate in the cytosol. Phosphoglucomutase (EC 5.4.2.2, 5.4.2.5, 5.4.2.8), encoded by g.207277.CDS.2328.
- ATP + beta D-glucose → ADP + beta-D-glucose 6-phosphate + proton in the cytosol. ATPD-glucose 6-phosphotransferase, encoded by g.207277.CDS.740.
- GTP + Oxaloacetate → carbon dioxide + GDP + Phosphoenolpyruvate in the cytosol. Phosphoenolpyruvate Carboxykinase (GTP), encoded by g.207277.CDS.1601 or g.207277.CDS.2262.
- ATP + D-Tagatose 6-phosphate → ADP + proton + D-Tagatose 1,6-biphosphate in the cytosol. Phosphofructokinase (EC 2.7.1.11, 2.7.1.144, 2.7.1.56), encoded by g.207277.CDS.2190.
- D-Glycerate 2-phosphate ⇌ 3-Phospho-D-glycerate in the cytosol. Phosphoglycerate Mutase (EC 5.4.2.1, 5.4.2.11, 5.4.2.12), encoded by g.207277.CDS.210 or g.207277.CDS.212.

Genes: g.207277.CDS.760, g.207277.CDS.788, g.207277.CDS.100, g.207277.CDS.777, g.207277.CDS.73, g.207277.CDS.2328, g.207277.CDS.1768, g.207277.CDS.1300, g.207277.CDS.529, g.207277.CDS.1215, g.207277.CDS.1163, g.207277.CDS.1854, g.207277.CDS.740, g.207277.CDS.2061, g.207277.CDS.2063, g.207277.CDS.126, g.207277.CDS.2192, g.207277.CDS.1601, g.207277.CDS.2262, g.207277.CDS.2190, g.207277.CDS.1534, g.207277.CDS.210, g.207277.CDS.212, g.207277.CDS.824, g.207277.CDS.1624, g.207277.CDS.1842